# Propanoate metabolism - Chlamydia trachomatis E/Bour
KEGG pathway ctrb00640
Organism: Chlamydia trachomatis E/Bour (Prokaryotes > Bacteria > Chlamydiota > Chlamydia)
Projected from a reference pathway through KEGG orthologs, so not all of it need apply to this organism.
Class: Metabolism > Carbohydrate metabolism

## Reactions
  Thiamin diphosphate + 2-Oxobutanoate => 2-(alpha-Hydroxypropyl)thiamine diphosphate. 2-Oxobutanoate + Thiamin diphosphate <=> 2-(alpha-Hydroxypropyl)thiamine diphosphate + CO2 (R10996, EC 1.2.4.4). Catalysed by 2-oxoisovalerate dehydrogenase E1 component: BOUR_00360.
  2-(alpha-Hydroxypropyl)thiamine diphosphate + Enzyme N6-(lipoyl)lysine <=> Enzyme N6-(S-propyldihydrolipoyl)lysine + Thiamin diphosphate (R10997, EC 1.2.4.4). Catalysed by 2-oxoisovalerate dehydrogenase E1 component: BOUR_00360.
  Enzyme N6-(dihydrolipoyl)lysine => Enzyme N6-(lipoyl)lysine. Enzyme N6-(dihydrolipoyl)lysine + NAD+ <=> Enzyme N6-(lipoyl)lysine + NADH + H+ (R07618, EC 1.8.1.4). Catalysed by dihydrolipoyl dehydrogenase: BOUR_00594.
  Acetyl-CoA => Malonyl-CoA. ATP + Acetyl-CoA + HCO3- <=> ADP + Orthophosphate + Malonyl-CoA (R00742, EC 6.4.1.2). Catalysed by acetyl-CoA carboxylase, biotin carboxylase subunit: BOUR_00128; acetyl-CoA carboxylase carboxyl transferase subunit alpha: BOUR_00277; acetyl-CoA carboxylase carboxyl transferase subunit beta: BOUR_00305; acetyl-CoA carboxylase biotin carboxyl carrier protein: BOUR_00127.
  Succinate <=> Succinyl-CoA. ATP + Succinate + CoA <=> ADP + Orthophosphate + Succinyl-CoA (R00405, EC 6.2.1.5). Catalysed by succinyl-CoA synthetase alpha subunit: BOUR_00883; succinyl-CoA synthetase beta subunit: BOUR_00882.
